O-glycan metabolism in Homo sapiens
Subsystem of blankName (QuantitativeBiology/ai-hackathon-humangem), a genome-scale metabolic model of Homo sapiens. It holds 19 reactions and 31 genes.

1. MAR07197
   [protein] + serine => [protein]-L-serine + H2O  (cytosol)

2. MAR07436, EC 2.4.1.41
   [protein]-L-serine + UDP-N-acetyl-D-galactosamine => H+ + Tn-antigen + UDP  (Golgi apparatus)
   Genes: GALNT16 or GALNT7 or GALNT18 or GALNT3 or GALNT12 or GALNT8 or GALNT15 or GALNT5 or GALNT6 or GALNT1 or GALNT2 or GALNT13 or GALNT14 or GALNT10 or GALNTL6 or GALNT11 or GALNT9 or GALNT17 or GALNT4

3. MAR07174, EC 2.4.1.147
   Tn-antigen + UDP-N-acetylglucosamine => core 3 + H+ + UDP  (Golgi apparatus)
   Genes: B3GNT6

4. MAR07175, EC 2.4.1.148
   core 3 + UDP-N-acetylglucosamine => core 4 + H+ + UDP  (Golgi apparatus)
   Genes: GCNT3 or B3GNT6

5. MAR07180, EC 2.4.1.102
   Tn-antigen + UDP-N-acetylglucosamine => G00031 + H+ + UDP  (Golgi apparatus)
   Genes: GCNT3 or GCNT4 or GCNT1

6. MAR07181, EC 2.4.1.-
   G00031 + UDP-galactose => G00032 + H+ + UDP  (Golgi apparatus)
   Genes: B4GALT5

7. MAR07183, EC 2.4.99.3
   CMP-N-acetylneuraminate + Tn-antigen => CMP + H+ + sialyl-Tn antigen  (Golgi apparatus)
   Genes: ST6GALNAC1

8. MAR07438, EC 2.4.1.122
   Tn-antigen + UDP-galactose => H+ + T-antigen + UDP  (Golgi apparatus)
   Genes: C1GALT1 or C1GALT1C1

9. MAR07171, EC 2.4.99.4
   CMP-N-acetylneuraminate + T-antigen => CMP + H+ + sialyl-T antigen  (Golgi apparatus)
   Genes: ST3GAL1 or ST3GAL4 or ST3GAL2

10. MAR07172, EC 2.4.99.3
   CMP-N-acetylneuraminate + sialyl-T antigen => CMP + disialyl-T antigen + H+  (Golgi apparatus)
   Genes: ST6GALNAC1

11. MAR07440, EC 2.4.1.102
   T-antigen + UDP-N-acetylglucosamine => core 2 + H+ + UDP  (Golgi apparatus)
   Genes: GCNT3 or GCNT4 or GCNT1

12. MAR08255, EC 2.4.1.-
   core 2 + UDP-N-acetylglucosamine => glcnac-alpha-1,4-core 2 + H+ + UDP  (Golgi apparatus)
   Genes: A4GNT

13. MAR08254, EC 2.4.1.-
   T-antigen + UDP-N-acetylglucosamine => glcnac-alpha-1,4-core 1 + H+ + UDP  (Golgi apparatus)
   Genes: A4GNT

14. MAR08256
   Tn-antigen + UDP-N-acetyl-D-galactosamine => core 5 + H+ + UDP  (Golgi apparatus)

15. MAR08257
   Tn-antigen + UDP-N-acetylglucosamine => core 6 + H+ + UDP  (Golgi apparatus)
   Genes: GCNT1

16. MAR08258
   core 6 + UDP-galactose => F1alpha + H+ + UDP  (Golgi apparatus)

17. MAR08260
   Tn-antigen + UDP-N-acetyl-D-galactosamine => core 7 + H+ + UDP  (Golgi apparatus)

18. MAR08261
   Tn-antigen + UDP-galactose => core 8 + H+ + UDP  (Golgi apparatus)

19. Galnac Transferase, Golgi Apparatus (MAR01353), EC 2.4.1.41
   UDP-N-acetyl-D-galactosamine + Protein-Linked Serine Or Threonine Residue (O-Glycosylation Site) => H+ + Tn-antigen + UDP  (Golgi apparatus)
   Genes: GALNT7 or GALNT3 or GALNT12 or GALNT8 or GALNT15 or GALNT5 or GALNT6 or GALNT1 or GALNT2 or GALNT13 or GALNT14 or GALNT10 or GALNT11 or GALNT9 or GALNT4
   Evidence: PMID 10767557, 12417297, 12507512, 12634319, 15147861, 9765313